TCA cycle in an organism or community that the file does not name
Subsystem of TannulataAnkara (maureencarey/paradigm), a genome-scale metabolic model of an organism or community that the file does not name. It holds 3 reactions and 2 genes.
The model file names no subsystems; reactions are grouped by the subsystem or pathway that their identifiers have in BiGG, VMH, KEGG or MetaCyc, so a group may be only a fragment of its pathway.

reaction | equation | compartment | EC | gene rule | PMID
MDH4 | L-Malate + Menaquinone 6 => Menaquinol 6 + Oxaloacetate | cytosol | 1.1.99.16 | TA18100-t26_1-p1 | -
PDHcr: Pyruvate dehydrogenase (dihydrolipoamide dehydrogenase) reversible | Dihydrolipoamide + NAD+ => H+ + Lipoamide + NADH | cytosol | 1.8.1.4 | TA03445-t26_1-p1 | -
AKGDa: Oxoglutarate dehydrogenase (lipoamide) | 2-Oxoglutarate + H+ + Lipoamide => CO2 + S Succinyldihydrolipoamide | cytosol | 1.2.4.2 | - | -